Nicotinate and nicotinamide metabolism in Limosilactobacillus reuteri
Subsystem of Lactobacillus reuteri strain 103v (Tjmoutinho/Lactobacillus), a genome-scale metabolic model of Limosilactobacillus reuteri. It holds 12 reactions and 10 genes.
The model file names no subsystems; reactions are grouped by the subsystem or pathway that their identifiers have in BiGG, VMH, KEGG or MetaCyc, so a group may be only a fragment of its pathway.

1. ATP:NAD+ 2'-phosphotransferase (rxn00077_c), EC 2.7.1.23
   ATP + NAD <-> NADP + ADP + H+  (cytosol)
   Genes: 1598_._344_._peg_._2006

2. 2,6-dihydroxypseudooxynicotinehydrolase (rxn07346_c), EC 3.7.1.-, 3.7.1.19
   H2O + 2,6-Dihydroxypseudooxynicotine <-> H+ + 2,6-Dihydroxypyridine + 4-Methylaminobutyrate  (cytosol)
   Genes: 1598_._344_._peg_._170

3. Nicotinate D-ribonucleotide phosphohydrolase (rxn02400_c), EC 3.1.3.5
   H2O + Nicotinate ribonucleotide -> Phosphate + Nicotinate D-ribonucleoside  (cytosol)
   Genes: 1598_._344_._peg_._1565

4. Nicotinate D-ribonucleoside:orthophosphate ribosyltransferase (rxn01647_c), EC 2.4.2.1
   Phosphate + Nicotinate D-ribonucleoside <-> H+ + Niacin + Ribose 1-phosphate  (cytosol)
   Genes: 1598_._344_._peg_._314

5. Nicotinate D-ribonucleotide:diphosphate phosphoribosyltransferase (rxn01265_c), EC 2.4.2.11
   PPi + Nicotinate ribonucleotide <-> PRPP + Niacin  (cytosol)
   Genes: 1598_._344_._peg_._636

6. Nicotinate-nucleotide:pyrophosphate phosphoribosyltransferase (carboxylating) (rxn02402_c), EC 2.4.2.19
   H+ + PRPP + Quinolinate -> CO2 + PPi + Nicotinate ribonucleotide  (cytosol)
   Genes: 1598_._344_._peg_._1591

7. ATP:nicotinamide-nucleotide adenylyltransferase (rxn02155_c), EC 2.7.7.1, 2.7.7.18
   ATP + Nicotinate ribonucleotide <-> PPi + Deamido-NAD  (cytosol)
   Genes: 1598_._344_._peg_._1047 or 1598_._344_._peg_._1047

8. deamido-NAD+:ammonia ligase (AMP-forming) (rxn00138_c), EC 6.3.1.5, 6.3.5.1
   ATP + NH3 + Deamido-NAD -> NAD + PPi + AMP + 2 H+  (cytosol)
   Genes: 1598_._344_._peg_._637

9. N-Ribosylnicotinamide:orthophosphate ribosyltransferase (rxn01646_c), EC 2.4.2.1
   Phosphate + N-Ribosylnicotinamide <-> H+ + Nicotinamide + Ribose 1-phosphate  (cytosol)
   Genes: 1598_._344_._peg_._314 or 1598_._344_._peg_._276

10. Nicotinamide ribonucleotide phosphohydrolase (rxn01670_c), EC 3.1.3.5
   H2O + Nicotinamide ribonucleotide -> Phosphate + N-Ribosylnicotinamide  (cytosol)
   Genes: 1598_._344_._peg_._1565

11. ATP:N-ribosylnicotinamide 5'-phosphotransferase (rxn01671_c), EC 2.7.1.22
   ATP + N-Ribosylnicotinamide <-> ADP + H+ + Nicotinamide ribonucleotide  (cytosol)
   Genes: 1598_._344_._peg_._862

12. ATP:nicotinamide-nucleotide adenylyltransferase (rxn00105_c), EC 2.7.7.1, 2.7.7.18
   ATP + Nicotinamide ribonucleotide <-> NAD + PPi  (cytosol)
   Genes: 1598_._344_._peg_._1047